Cardiolipin Biosynthesis CL(i-15:0/i-15:0/18:0/i-24:0) (SMP0512595)

Organism: Mus musculus
Category: Metabolite Pathway / Metabolic

Description:
Cardiolipin (CL) is an important component of the inner mitochondrial membrane where it constitutes about 20% of the total lipid composition. It is essential for the optimal function of numerous enzymes that are involved in mitochondrial energy metabolism (Wikipedia). Cardiolipin biosynthesis occurs mainly in the mitochondria, but there also exists an alternative synthesis route for CDP-diacylglycerol that takes place in the endoplasmic reticulum. This second route may supplement this pathway. All membrane-localized enzymes are coloured dark green in the image. First, dihydroxyacetone phosphate (or glycerone phosphate) from glycolysis is used by the cytosolic enzyme glycerol-3-phosphate dehydrogenase [NAD(+)] to synthesize sn-glycerol 3-phosphate. Second, the mitochondrial outer membrane enzyme glycerol-3-phosphate acyltransferase esterifies an acyl-group to the sn-1 position of sn-glycerol 3-phosphate to form 1-acyl-sn-glycerol 3-phosphate (lysophosphatidic acid or LPA). Third, the enzyme 1-acyl-sn-glycerol-3-phosphate acyltransferase converts LPA into phosphatidic acid (PA or 1,2-diacyl-sn-glycerol 3-phosphate) by esterifying an acyl-group to the sn-2 position of the glycerol backbone. PA is then transferred to the inner mitochondrial membrane to continue cardiolipin synthesis. Fourth, magnesium-dependent phosphatidate cytidylyltransferase catalyzes the conversion of PA into CDP-diacylglycerol. Fifth, CDP-diacylglycerol--glycerol-3-phosphate 3-phosphatidyltransferase synthesizes phosphatidylglycerophosphate (PGP). Sixth, phosphatidylglycerophosphatase and protein-tyrosine phosphatase dephosphorylates PGP to form phosphatidylglycerol (PG). Last, cardiolipin synthase catalyzes the synthesis of cardiolipin by transferring a phosphatidyl group from a second CDP-diacylglycerol to PG. It requires a divalent metal cation cofactor.

Proteins:
Glycerol-3-phosphate dehydrogenase [NAD(+)], cytoplasmic (Gpd1, P13707); Glycerol-3-phosphate dehydrogenase [NAD(+)], cytoplasmic (Gpd1, Q5DTS5); 1-Acyl-sn-glycerol-3-phosphate acyltransferase epsilon (Agpat5, Q9D1E8); 1-acyl-sn-glycerol-3-phosphate acyltransferase epsilon (Agpat5, Q8CGN6); Phosphatidate cytidylyltransferase 2 (Cds2, Q99L43); Phosphatidate cytidylyltransferase 2 (Cds2, Q6NSU1); CDP-diacylglycerol--glycerol-3-phosphate 3-phosphatidyltransferase, mitochondrial (Pgs1, Q8BHF7); CDP-diacylglycerol--glycerol-3-phosphate 3-phosphatidyltransferase, mitochondrial (Pgs1, Q8R4R7); Phosphatidylglycerophosphatase and protein-tyrosine phosphatase 1 (Ptpmt1, Q66GT5); Phosphatidylglycerophosphatase and protein-tyrosine phosphatase 1 (Ptpmt1, Q9D622); Glycerol-3-phosphate acyltransferase; Cardiolipin synthase

Genes in the diagram:
Gpam, Crls1

Metabolites:
CDP-DG(i-15:0/i-15:0); Coenzyme A; Cytidine monophosphate; Cytidine triphosphate; Dihydroxyacetone phosphate; Glycerol 3-phosphate; Hydrogen Ion; Isopentadecanoyl-CoA; LysoPA(i-15:0/0:0); NAD; NADH; PA(i-15:0/i-15:0); PG(16:0/16:0); Phosphate; Pyrophosphate; Water

Reactions among these elements:
1. Dihydroxyacetone phosphate + NADH => Glycerol 3-phosphate + NAD; catalysed by Glycerol-3-phosphate dehydrogenase [NAD(+)], cytoplasmic (Gpd1)
2. Isopentadecanoyl-CoA + Glycerol 3-phosphate => Coenzyme A + LysoPA(i-15:0/0:0); catalysed by Glycerol-3-phosphate acyltransferase

References:
PMID 3027100, PMID 3755721, PMID 3015943, PMID 1721057, PMID 16682971, PMID 16141072